One subsystem of AGORA2 Staphylococcus epidermidis NIHLM023, a genome-scale metabolic model of Staphylococcus epidermidis NIHLM023, version 2.01: 82 reactions and 44 genes.

- dTDP-4-amino-4,6-dideoxy-D-galactose ⇌ dTDP-3-oxo-4,6-dideoxy-D-glucose + Ammonium in the cytosol. dTDP-4-amino-4,6-dideoxy-D-glucose ammonia-lyase(dTDP-3-oxo-4,6-dideoxy-D-glucose-forming), encoded by WP_002475595.1 or HMPREF9983_RS02285.
- CMP + 2 H+ + Plasmenylethanolamine ⇌ 1-Alkenyl-2-acylglycerol + CDP-ethanolamine(1-) in the cytosol. R07384, encoded by WP_002446226.1 or HMPREF9983_RS05520.
- N-Acetyl-beta-D-mannosaminyl-1,4-N-acetyl-D- glucosaminyldiphosphoundecaprenol + 45 CDPglycerol ⇌ 45 CMP + 45 H+ + Prenol-45n teichoic acid in the cytosol. CDP-glycerol polyglycerophosphate glycerophosphotransferase, encoded by HMPREF9983_RS00555 and HMPREF9983_RS09590.
- 45 D-alanine + 45 ATP + Prenol-45n teichoic acid → 45 AMP + 45 H2O + 45 Diphosphate + Prenol-45n teichoic acid-alanine substituted in the cytosol. D-alanine-polyphosphoribitol ligase, encoded by HMPREF9983_RS03080 and (HMPREF9983_RS03085 or dltC [WP_001831996.1]) and HMPREF9983_RS03090 and HMPREF9983_RS03075.
- Peptidoglycan polymer (n-1 subunits) + Prenol-45n teichoic acid-alanine substituted ⇌ glycerol teichoic acid (n=45), linked, D-ala substituted + Undecaprenyl phosphate in the cytosol. Teichoic acid D-alanine substituted export, encoded by (HMPREF9983_RS10135 or HMPREF9983_RS00565) and (HMPREF9983_RS10130 or HMPREF9983_RS00560).
- UDP-N-acetyl-alpha-D-glucosamine(2-) + Undecaprenyl phosphate → UMP + Undecaprenyl diphospho N-acetyl-glucosamine in the cytosol. UDP-N-acetylglucosamine:undecaprenylphosphate N-acetylglucosamine -1-phosphate transferase (EC 2.7.8.33), encoded by HMPREF9983_RS03960.
- H2O + 30 UDP-N-acetyl-D-galactosamine(2-) + 30 UDPglucose ⇌ minor teichoic acid (acetylgalactosamine glucose phosphate, n=30) + 30 UDP + 30 UMP in the cytosol. Minor teichoic acid synthesis (n=30), no gene assigned.
- UDP-N-acetylmuramoyl-L-alanyl-gamma-D-glutamyl-L-lysyl-D-alanyl-D-alanine + Undecaprenyl phosphate → Undecaprenyl-diphospho-N-acetylmuramoyl-L-alanyl-gamma-D-glutamyl-L-lysyl-D-alanyl-D-alanine + UMP in the cytosol. phospho-N-acetylmuramoyl-pentapeptide-transferase (gamma-glutamate) (EC 2.7.8.13), encoded by HMPREF9983_RS05520 or WP_002446226.1.
- Undecaprenyl phosphate + UDP-N-acetylmuramoyl-L-alanyl-D-glutamyl-meso-2,6-diaminopimeloyl-D-alanyl-D-alanine → Undecaprenyl-diphospho-N-acetylmuramoyl-L-alanyl-D-glutamyl-meso-2,6-diaminopimeloyl-D-alanyl-D-alanine + UMP in the cytosol. phospho-N-acetylmuramoyl-pentapeptide-transferase (meso-2,6-diaminopimelate) (EC 2.7.8.13), encoded by HMPREF9983_RS05520 or WP_002446226.1.
- UDP-N-acetyl-alpha-D-glucosamine(2-) + Undecaprenyl-diphospho-N-acetylmuramoyl-L-alanyl-D-glutamyl-meso-2,6-diaminopimeloyl-D-alanyl-D-alanine → H+ + Undecaprenyl-diphospho-N-acetylmuramoyl-(N-acetylglucosamine)-L-ala-D-glu-meso-2,6-diaminopimeloyl-D-ala-D-ala + UDP in the cytosol. UDP-N-acetylglucosamine-N-acetylmuramyl-(pentapeptide)pyrophosphoryl-undecaprenol N-acetylglucosamine transferase (EC 2.4.1.227), no gene assigned.
- ATP + Ammonium + Undecaprenyl-diphospho-N-acetylmuramoyl-(N-acetylglucosamine)-L-ala-D-glu-meso-2,6-diaminopimeloyl-D-ala-D-ala → ADP + H+ + phosphate + Undecaprenyl-diphospho-N-acetylmuramoyl-(N-acetylglucosamine)-L-alanyl-D-glutaminyl-meso-2,6-diaminopimeloyl-D-alanyl-D-alanine in the cytosol. glutamine synthetase (uaagmda) (EC 6.3.1.2), encoded by HMPREF9983_RS10970.
- Peptidoglycan polymer (n-1 subunits) + H+ + Undecaprenyl-diphospho-N-acetylmuramoyl-(N-acetylglucosamine)-L-ala-D-glu-meso-2,6-diaminopimeloyl-D-ala-D-ala → Peptidoglycan polymer (n subunits) + CO2 + Undecaprenyl diphosphate in the cytosol. Peptidoglycan subunit synthesis, encoded by HMPREF9983_RS06225 or HMPREF9983_RS08400.
- H2O + Undecaprenyl diphosphate → H+ + phosphate + Undecaprenyl phosphate in the cytosol. undecaprenyl-diphosphatase (EC 3.6.1.27), encoded by HMPREF9983_RS11840 or WP_002445869.1.
- Peptidoglycan polymer (n-1 subunits) + Prenol-45n teichoic acid-glucose substituted ⇌ glycerol teichoic acid (n=45), linked, glucose substituted + Undecaprenyl phosphate in the cytosol. Teichoic acid glucose substituted export, encoded by (HMPREF9983_RS00565 or HMPREF9983_RS10135) and (HMPREF9983_RS10130 or HMPREF9983_RS00560).
- Peptidoglycan polymer (n-1 subunits) + Prenol-45n teichoic acid ⇌ glycerol teichoic acid (n=45), linked, unsubstituted + Undecaprenyl phosphate in the cytosol. Teichoic acid unsubstituted export, encoded by (HMPREF9983_RS00565 or HMPREF9983_RS10135) and (HMPREF9983_RS10130 or HMPREF9983_RS00560).
- Prenol-45n teichoic acid + 45 UDPglucose ⇌ 45 H+ + Prenol-45n teichoic acid-glucose substituted + 45 UDP in the cytosol. Polyglycerol-phosphate alpha-glucosyltransferase, encoded by HMPREF9983_RS06740 or HMPREF9983_RS02365 or HMPREF9983_RS04610.
- Ethanolamine → Acetaldehyde + Ammonium in the cytosol. Ethanolamine ammonia-lyase (EC 4.3.1.7), encoded by WP_002458558.1 or HMPREF9983_RS02850.
- Acetyl-CoA + D-Glucosamine 1-phosphate → N-Acetyl-D-glucosamine 1-phosphate + CoA + H+ in the cytosol. glucosamine-1-phosphate N-acetyltransferase (EC 2.3.1.157), encoded by 979211.3.2373_5_4.peg.
- ATP + Ammonium + Undecaprenyl-diphospho-N-acetylmuramoyl-(N-acetylglucosamine)-L-alanyl-D-glutamyl-L-lysyl-D-alanyl-D-alanine → ADP + H+ + phosphate + Undecaprenyl-diphospho-N-acetylmuramoyl-(N-acetylglucosamine)-L-alanyl-D-glutaminyl-L-lysyl-D-alanyl-D-alanine in the cytosol. glutamine synthetase (uaaAgld) (EC 6.3.1.2), encoded by HMPREF9983_RS10970.
- ATP + Ammonium + Undecaprenyl-diphospho-N-acetylmuramoyl-(N-acetylglucosamine)-L-alanyl-gamma-D-glutamyl-L-lysyl-D-alanyl-D-alanine → ADP + H+ + phosphate + Undecaprenyl-diphospho-N-acetylmuramoyl-(N-acetylglucosamine)-L-alanyl-D-isoglutaminyl-L-lysyl-D-alanyl-D-alanine in the cytosol. glutamine synthetase (uaaGgla) (EC 6.3.1.2), encoded by HMPREF9983_RS10970.
- Glycerol 3-phosphate + fa6coa,Iso-C16:0 CoA Isohexadecanoyl-CoA ⇌ 1-hexadecanoyl-sn-glycerol 3-phosphate + CoA in the cytosol. Hexadecanoyl(palmitoyl)-glycerol-3-phosphate O-acyltransferase, encoded by plsY [WP_002439653.1] or (HMPREF9983_RS01465 and HMPREF9983_RS05745).
- 1,2-Diisoheptadecanoyl-sn-glycerol + UDPglucose ⇌ H+ + Monoglucosyl-1,2 diisoheptadecanoylglycerol + UDP in the cytosol. isoheptadecanoyl-UDP-glucosyltransferase (monoglucosyl), encoded by HMPREF9983_RS10320.
- Monoglucosyl-1,2 diisoheptadecanoylglycerol + UDPglucose ⇌ Diglucosyl-1,2 diisoheptadecanoylglycerol + H+ + UDP in the cytosol. isoheptadecanoyl-UDP-glucosyltransferase (diglucosyl), encoded by HMPREF9983_RS10320.
- 24 CDPglycerol + Diglucosyl-1,2 diisoheptadecanoylglycerol ⇌ 24 CMP + 24 H+ + Isoheptadecanoyllipoteichoic acid (n=24), linked, unsubstituted in the cytosol. isoheptadecanoyl-lipoteichoic acid synthesis (n=24), linked, unsubstituted (EC 2.7.8.12), encoded by HMPREF9983_RS09590.
- Isoheptadecanoyllipoteichoic acid (n=24), linked, unsubstituted + 24 UDPglucose ⇌ 24 H+ + Isoheptadecanoyllipoteichoic acid (n=24), linked, glucose substituted + 24 UDP in the cytosol. Isoheptadecanoyl-lipoteichoic acid synthesis n=24 linked glucose substituted, encoded by HMPREF9983_RS02365 or HMPREF9983_RS04610 or HMPREF9983_RS06740.
- 24 D-alanine + 24 ATP + Isoheptadecanoyllipoteichoic acid (n=24), linked, unsubstituted → 24 AMP + 24 H2O + Isoheptadecanoyllipoteichoic acid (n=24), linked, D-alanine substituted + 24 Diphosphate in the cytosol. Isoheptadecanoyl-lipoteichoic acid synthesis n=24 unlinked D-alanine substituted, encoded by HMPREF9983_RS03090.
- Isoheptadecanoyllipoteichoic acid (n=24), linked, unsubstituted + 24 UDP-N-acetyl-alpha-D-glucosamine(2-) ⇌ 24 H+ + Isoheptadecanoyllipoteichoic acid (n=24), linked, N-acetyl-D-glucosamine + 24 UDP in the cytosol. isoheptadecanoyl-lipoteichoic acid synthesis (n=24), linked, N-acetylglucosamine substituted (EC 2.7.8.-), encoded by HMPREF9983_RS03960.
- 1,2-Diisopentadecanoyl-sn-glycerol + UDPglucose ⇌ H+ + Monoglucosyl-1,2 diisopentadecanoylglycerol + UDP in the cytosol. isopentadecanoyl-UDP-glucosyltransferase (monoglucosyl), encoded by HMPREF9983_RS10320.
- Monoglucosyl-1,2 diisopentadecanoylglycerol + UDPglucose ⇌ Diglucosyl-1,2 diisopentadecanoylglycerol + H+ + UDP in the cytosol. isopentadecanoyl-UDP-glucosyltransferase (diglucosyl), encoded by HMPREF9983_RS10320.
- 24 CDPglycerol + Diglucosyl-1,2 diisopentadecanoylglycerol ⇌ 24 CMP + 24 H+ + Isopentadecanoyllipoteichoic acid (n=24), linked, unsubstituted in the cytosol. isopentadecanoyl-lipoteichoic acid synthesis (n=24), linked, unsubstituted (EC 2.7.8.12), encoded by HMPREF9983_RS09590.
- Isopentadecanoyllipoteichoic acid (n=24), linked, unsubstituted + 24 UDPglucose ⇌ 24 H+ + Isopentadecanoyllipoteichoic acid (n=24), linked, glucose substituted + 24 UDP in the cytosol. Isopentadecanoyl-lipoteichoic acid synthesis n=24 linked glucose substituted, encoded by HMPREF9983_RS04610 or HMPREF9983_RS02365 or HMPREF9983_RS06740.
- 24 D-alanine + 24 ATP + Isopentadecanoyllipoteichoic acid (n=24), linked, unsubstituted → 24 AMP + 24 H2O + Isopentadecanoyllipoteichoic acid (n=24), linked, D-alanine substituted + 24 Diphosphate in the cytosol. Isopentadecanoyl-lipoteichoic acid synthesis n=24 unlinked D-alanine substituted, encoded by HMPREF9983_RS03090.
- Isopentadecanoyllipoteichoic acid (n=24), linked, unsubstituted + 24 UDP-N-acetyl-alpha-D-glucosamine(2-) ⇌ 24 H+ + Isopentadecanoyllipoteichoic acid (n=24), linked, N-acetyl-D-glucosamine + 24 UDP in the cytosol. isopentadecanoyl-lipoteichoic acid synthesis (n=24), linked, N-acetylglucosamine substituted (EC 2.7.8.-), encoded by HMPREF9983_RS03960.
- 1,2-Diisotetradecanoyl-sn-glycerol + UDPglucose ⇌ H+ + Monoglucosyl-1,2 diisotetradecanoylglycerol + UDP in the cytosol. isotetradecanoyl-UDP-glucosyltransferase (monoglucosyl), encoded by HMPREF9983_RS10320.
- Monoglucosyl-1,2 diisotetradecanoylglycerol + UDPglucose ⇌ Diglucosyl-1,2 diisotetradecanoylglycerol + H+ + UDP in the cytosol. isotetradecanoyl-UDP-glucosyltransferase (diglucosyl), encoded by HMPREF9983_RS10320.
- 24 CDPglycerol + Diglucosyl-1,2 diisotetradecanoylglycerol ⇌ 24 CMP + 24 H+ + Isotetradecanoyllipoteichoic acid (n=24), linked, unsubstituted in the cytosol. isotetradecanoyl-lipoteichoic acid synthesis (n=24), linked, unsubstituted (EC 2.7.8.12), encoded by HMPREF9983_RS09590.
- Isotetradecanoyllipoteichoic acid (n=24), linked, unsubstituted + 24 UDPglucose ⇌ 24 H+ + Isotetradecanoyllipoteichoic acid (n=24), linked, glucose substituted + 24 UDP in the cytosol. Isotetradecanoyl-lipoteichoic acid synthesis n=24 linked glucose substituted, encoded by HMPREF9983_RS06740 or HMPREF9983_RS02365 or HMPREF9983_RS04610.
- 24 D-alanine + 24 ATP + Isotetradecanoyllipoteichoic acid (n=24), linked, unsubstituted → 24 AMP + 24 H2O + Isotetradecanoyllipoteichoic acid (n=24), linked, D-alanine substituted + 24 Diphosphate in the cytosol. Isotetradecanoyl-lipoteichoic acid synthesis n=24 unlinked D-alanine substituted, encoded by HMPREF9983_RS03090.
- Isotetradecanoyllipoteichoic acid (n=24), linked, unsubstituted + 24 UDP-N-acetyl-alpha-D-glucosamine(2-) ⇌ 24 H+ + Isotetradecanoyllipoteichoic acid (n=24), linked, N-acetyl-D-glucosamine + 24 UDP in the cytosol. isotetradecanoyl-lipoteichoic acid synthesis (n=24), linked, N-acetylglucosamine substituted (EC 2.7.8.-), encoded by HMPREF9983_RS03960.
- 1,2-Diisohexadecanoyl-sn-glycerol + UDPglucose ⇌ H+ + Monoglucosyl-1,2 diisohexadecanoylglycerol + UDP in the cytosol. isohexadecanoyl-UDP-glucosyltransferase (monoglucosyl), encoded by HMPREF9983_RS10320.
- Monoglucosyl-1,2 diisohexadecanoylglycerol + UDPglucose ⇌ Diglucosyl-1,2 diisohexadecanoylglycerol + H+ + UDP in the cytosol. isohexadecanoyl-UDP-glucosyltransferase (diglucosyl), encoded by HMPREF9983_RS10320.
- 24 CDPglycerol + Diglucosyl-1,2 diisohexadecanoylglycerol ⇌ 24 CMP + 24 H+ + Isohexadecanoyllipoteichoic acid (n=24), linked, unsubstituted in the cytosol. isohexadecanoyl-lipoteichoic acid synthesis (n=24), linked, unsubstituted (EC 2.7.8.12), encoded by HMPREF9983_RS09590.
- Isohexadecanoyllipoteichoic acid (n=24), linked, unsubstituted + 24 UDPglucose ⇌ 24 H+ + Isohexadecanoyllipoteichoic acid (n=24), linked, glucose substituted + 24 UDP in the cytosol. Isohexadecanoyl-lipoteichoic acid synthesis n=24 linked glucose substituted, encoded by HMPREF9983_RS04610 or HMPREF9983_RS02365 or HMPREF9983_RS06740.
- 24 D-alanine + 24 ATP + Isohexadecanoyllipoteichoic acid (n=24), linked, unsubstituted → 24 AMP + 24 H2O + Isohexadecanoyllipoteichoic acid (n=24), linked, D-alanine substituted + 24 Diphosphate in the cytosol. Isohexadecanoyl-lipoteichoic acid synthesis n=24 unlinked D-alanine substituted, encoded by HMPREF9983_RS03090.
- Isohexadecanoyllipoteichoic acid (n=24), linked, unsubstituted + 24 UDP-N-acetyl-alpha-D-glucosamine(2-) ⇌ 24 H+ + Isohexadecanoyllipoteichoic acid (n=24), linked, N-acetyl-D-glucosamine + 24 UDP in the cytosol. isohexadecanoyl-lipoteichoic acid synthesis (n=24), linked, N-acetylglucosamine substituted (EC 2.7.8.-), encoded by HMPREF9983_RS03960.
- 1,2-Diacyl-sn-glycerol (ditetradecanoyl, n-C14:0) + UDPglucose ⇌ H+ + Monoglucosyl-1,2 dimyristoylglycerol + UDP in the cytosol. Myristoyl-UDP-glucosyltransferase monoglucosyl, encoded by HMPREF9983_RS10320.
- Monoglucosyl-1,2 dimyristoylglycerol + UDPglucose ⇌ Diglucosyl-1,2 dimyristoylglycerol + H+ + UDP in the cytosol. Myristoyl-UDP-glucosyltransferase diglucosyl, encoded by HMPREF9983_RS10320.
- 24 CDPglycerol + Diglucosyl-1,2 dimyristoylglycerol ⇌ 24 CMP + 24 H+ + Myristoyllipoteichoic acid (n=24), linked, unsubstituted in the cytosol. myristoyl-lipoteichoic acid synthesis (n=24), linked, unsubstituted (EC 2.7.8.12), encoded by HMPREF9983_RS09590.
- Myristoyllipoteichoic acid (n=24), linked, unsubstituted + 24 UDPglucose ⇌ 24 H+ + Myristoyllipoteichoic acid (n=24), linked, glucose substituted + 24 UDP in the cytosol. Myristoyl-lipoteichoic acid synthesis n=24 linked glucose substituted, encoded by HMPREF9983_RS02365 or HMPREF9983_RS04610 or HMPREF9983_RS06740.
- 24 D-alanine + 24 ATP + Myristoyllipoteichoic acid (n=24), linked, unsubstituted → 24 AMP + 24 H2O + Myristoyllipoteichoic acid (n=24), linked, D-alanine substituted + 24 Diphosphate in the cytosol. Myristoyl-lipoteichoic acid synthesis n=24 unlinked D-alanine substituted, encoded by HMPREF9983_RS03090.
- Myristoyllipoteichoic acid (n=24), linked, unsubstituted + 24 UDP-N-acetyl-alpha-D-glucosamine(2-) ⇌ 24 H+ + Myristoyllipoteichoic acid (n=24), linked, N-acetyl-D-glucosamine + 24 UDP in the cytosol. myristoyl-lipoteichoic acid synthesis (n=24), linked, N-acetylglucosamine substituted (EC 2.7.8.-), encoded by HMPREF9983_RS03960.
- D-Glucosamine 1-phosphate ⇌ D-Glucosamine 6-phosphate in the cytosol. phosphoglucosamine mutase (EC 5.4.2.10), encoded by 979211.3.1494_3.peg or 979211.3.2095_3.peg.
- 1,2-Diacyl-sn-glycerol (dihexadecanoyl, n-C16:0) + UDPglucose ⇌ H+ + Monoglucosyl-1,2 dipalmitoylglycerol + UDP in the cytosol. Palmitoyl-UDP-glucosyltransferase monoglucosyl, encoded by HMPREF9983_RS10320.
- Monoglucosyl-1,2 dipalmitoylglycerol + UDPglucose ⇌ Diglucosyl-1,2 dipalmitoylglycerol + H+ + UDP in the cytosol. Palmitoyl-UDP-glucosyltransferase diglucosyl, encoded by HMPREF9983_RS10320.
- 24 CDPglycerol + Diglucosyl-1,2 dipalmitoylglycerol ⇌ 24 CMP + 24 H+ + Palmitoyllipoteichoic acid (n=24), linked, unsubstituted in the cytosol. palmitoyl-lipoteichoic acid synthesis (n=24), linked, unsubstituted (EC 2.7.8.12), encoded by HMPREF9983_RS09590.
- Palmitoyllipoteichoic acid (n=24), linked, unsubstituted + 24 UDPglucose ⇌ 24 H+ + Palmitoyllipoteichoic acid (n=24), linked, glucose substituted + 24 UDP in the cytosol. Palmitoyl-lipoteichoic acid synthesis n=24 linked glucose substituted, encoded by HMPREF9983_RS06740 or HMPREF9983_RS04610 or HMPREF9983_RS02365.
- 24 D-alanine + 24 ATP + Palmitoyllipoteichoic acid (n=24), linked, unsubstituted → 24 AMP + 24 H2O + Palmitoyllipoteichoic acid (n=24), linked, D-alanine substituted + 24 Diphosphate in the cytosol. Palmitoyl-lipoteichoic acid synthesis n=24 unlinked D-alanine substituted, encoded by HMPREF9983_RS03090.
- Palmitoyllipoteichoic acid (n=24), linked, unsubstituted + 24 UDP-N-acetyl-alpha-D-glucosamine(2-) ⇌ 24 H+ + Palmitoyllipoteichoic acid (n=24), linked, N-acetyl-D-glucosamine + 24 UDP in the cytosol. palmitoyl-lipoteichoic acid synthesis (n=24), linked, N-acetylglucosamine substituted (EC 2.7.8.-), encoded by HMPREF9983_RS03960.
- Glycerol 3-phosphate + Stearoyl-CoA (n-C18:0CoA) → 1-octadecanoyl-sn-glycerol 3-phosphate + CoA in the cytosol. Stearoyl-glycerol-3-phosphate O-acyltransferase, encoded by plsY [WP_002439653.1] or (HMPREF9983_RS05745 and HMPREF9983_RS01465).
- 1,2-Diacyl-sn-glycerol (dioctadecanoyl, n-C18:0) + UDPglucose → H+ + Monoglucosyl-1,2 distearoylglycerol + UDP in the cytosol. Stearoyl-UDP-glucosyltransferase monoglucosyl, encoded by HMPREF9983_RS10320.
- Monoglucosyl-1,2 distearoylglycerol + UDPglucose → Diglucosyl-1,2 distearoylglycerol + H+ + UDP in the cytosol. Stearoyl-UDP-glucosyltransferase diglucosyl, encoded by HMPREF9983_RS10320.
- 24 CDPglycerol + Diglucosyl-1,2 distearoylglycerol ⇌ 24 CMP + 24 H+ + Stearoyllipoteichoic acid (n=24), linked, unsubstituted in the cytosol. stearoyl-lipoteichoic acid synthesis (n=24), linked, unsubstituted (EC 2.7.8.12), encoded by HMPREF9983_RS09590.
- Stearoyllipoteichoic acid (n=24), linked, unsubstituted + 24 UDPglucose ⇌ 24 H+ + Stearoyllipoteichoic acid (n=24), linked, glucose substituted + 24 UDP in the cytosol. Stearoyl-lipoteichoic acsd synthesis n=24 linked glucose substituted, encoded by HMPREF9983_RS06740 or HMPREF9983_RS02365 or HMPREF9983_RS04610.
- 24 D-alanine + 24 ATP + Stearoyllipoteichoic acid (n=24), linked, unsubstituted → 24 AMP + 24 H2O + 24 Diphosphate + Stearoyllipoteichoic acid (n=24), linked, D-alanine substituted in the cytosol. Stearoyl-lipoteichoic acid synthesis n=24 unlinked D-alanine substituted, encoded by HMPREF9983_RS03090.
- Stearoyllipoteichoic acid (n=24), linked, unsubstituted + 24 UDP-N-acetyl-alpha-D-glucosamine(2-) ⇌ 24 H+ + Stearoyllipoteichoic acid (n=24), linked, N-acetyl-D-glucosamine + 24 UDP in the cytosol. stearoyl-lipoteichoic acid synthesis (n=24), linked, N-acetylglucosamine substituted (EC 2.7.8.-), encoded by HMPREF9983_RS03960.
- Glycerol 3-phosphate + Tetradecanoyl-CoA (n-C14:0CoA) ⇌ 1-tetradecanoyl-sn-glycerol 3-phosphate + CoA in the cytosol. Tetradecanoyl-CoA(myristoyl)-glycerol-3-phosphate O-acyltransferase, encoded by plsY [WP_002439653.1] or (HMPREF9983_RS05745 and HMPREF9983_RS01465).
- 24 CDPglycerol + Diglucosyl-1,2 dianteisopentadecanoylglycerol ⇌ Anteisopentadecanoyllipoteichoic acid (n=24), linked, unsubstituted + 24 CMP + 24 H+ in the cytosol. anteisopentadecanoyl-lipoteichoic acid synthesis (n=24), linked, unsubstituted (EC 2.7.8.12), encoded by HMPREF9983_RS09590.
- Anteisopentadecanoyllipoteichoic acid (n=24), linked, unsubstituted + 24 UDPglucose ⇌ Anteisopentadecanoyllipoteichoic acid (n=24), linked, glucose substituted + 24 H+ + 24 UDP in the cytosol. Anteisopentadecanoyl-lipoteichoic acid synthesis n=24 linked glucose substituted, encoded by HMPREF9983_RS04610 or HMPREF9983_RS02365 or HMPREF9983_RS06740.
- Anteisopentadecanoyllipoteichoic acid (n=24), linked, unsubstituted + 24 D-alanine + 24 ATP → Anteisopentadecanoyllipoteichoic acid (n=24), linked, D-alanine substituted + 24 AMP + 24 H2O + 24 Diphosphate in the cytosol. Anteisopentadecanoyl-lipoteichoic acid synthesis n=24 unlinked D-alanine substituted, encoded by HMPREF9983_RS03090.
- Anteisopentadecanoyllipoteichoic acid (n=24), linked, unsubstituted + 24 UDP-N-acetyl-alpha-D-glucosamine(2-) ⇌ Anteisopentadecanoyllipoteichoic acid (n=24), linked, N-acetyl-D-glucosamine + 24 H+ + 24 UDP in the cytosol. anteisopentadecanoyl-lipoteichoic acid synthesis (n=24), linked, N-acetylglucosamine substituted (EC 2.7.8.-), encoded by HMPREF9983_RS03960.
- 24 CDPglycerol + Diglucosyl-1,2 dianteisoheptadecanoylglycerol ⇌ Anteisoheptadecanoyllipoteichoic acid (n=24), linked, unsubstituted + 24 CMP + 24 H+ in the cytosol. anteisoheptadecanoyl-lipoteichoic acid synthesis (n=24), linked, unsubstituted (EC 2.7.8.12), encoded by HMPREF9983_RS09590.
- Anteisoheptadecanoyllipoteichoic acid (n=24), linked, unsubstituted + 24 UDPglucose ⇌ Anteisoheptadecanoyllipoteichoic acid (n=24), linked, glucose substituted + 24 H+ + 24 UDP in the cytosol. Anteisoheptadecanoyl-lipoteichoic acid synthesis n=24 linked glucose substituted, encoded by HMPREF9983_RS02365 or HMPREF9983_RS04610 or HMPREF9983_RS06740.
- Anteisoheptadecanoyllipoteichoic acid (n=24), linked, unsubstituted + 24 D-alanine + 24 ATP → Anteisoheptadecanoyllipoteichoic acid (n=24), linked, D-alanine substituted + 24 AMP + 24 H2O + 24 Diphosphate in the cytosol. Anteisoheptadecanoyl-lipoteichoic acid synthesis n=24 unlinked D-alanine substituted, encoded by HMPREF9983_RS03090.
- Anteisoheptadecanoyllipoteichoic acid (n=24), linked, unsubstituted + 24 UDP-N-acetyl-alpha-D-glucosamine(2-) ⇌ Anteisoheptadecanoyllipoteichoic acid (n=24), linked, N-acetyl-D-glucosamine + 24 H+ + 24 UDP in the cytosol. anteisoheptadecanoyl-lipoteichoic acid synthesis (n=24), linked, N-acetylglucosamine substituted (EC 2.7.8.-), encoded by HMPREF9983_RS03960.
- H+ + NADPH + UDP-N-acetyl-3-O-(1-carboxyvinyl)-D-glucosamine → NADP+ + UDP-N-acetylmuramate in the cytosol. UDP-N-acetylenolpyruvoylglucosamine reductase (EC 1.1.1.158), encoded by WP_002445929.1 or HMPREF9983_RS04005.
- L-alanine + ATP + UDP-N-acetylmuramate → ADP + H+ + phosphate + UDP-N-acetylmuramoyl-L-alanine in the cytosol. UDP-N-acetylmuramoyl-L-alanine synthetase (EC 6.3.2.8), encoded by WP_002447448.1 or HMPREF9983_RS06195.
- ATP + D-Glutamate + UDP-N-acetylmuramoyl-L-alanine → ADP + H+ + phosphate + UDP-N-acetylmuramoyl-L-alanyl-D-glutamate in the cytosol. UDP-N-acetylmuramoyl-L-alanyl-D-glutamate synthetase (EC 6.3.2.9), encoded by WP_002475926.1 or HMPREF9983_RS05525.
- ATP + L-lysine + UDP-N-acetylmuramoyl-L-alanyl-D-glutamate ⇌ ADP + H+ + phosphate + UDP-N-acetylmuramoyl-L-alanyl-alpha-D-glutamyl-L-lysine in the cytosol. UDP-N-acetylmuramoyl-L-alanyl-D-glutamate:L-lysine ligase, encoded by HMPREF9983_RS07940 or WP_002446539.1.
- meso-2,6-Diaminoheptanedioate + ATP + UDP-N-acetylmuramoyl-L-alanyl-D-glutamate → ADP + H+ + phosphate + UDP-N-acetylmuramoyl-L-alanyl-D-gamma-glutamyl-meso-2,6-diaminopimelate in the cytosol. UDP-N-acetylmuramoyl-L-alanyl-D-glutamyl-meso-2,6-diaminopimelate synthetase (EC 6.3.2.13), no gene assigned.
- D-Alanyl-D-alanine + ATP + UDP-N-acetylmuramoyl-L-alanyl-D-gamma-glutamyl-meso-2,6-diaminopimelate → ADP + H+ + phosphate + UDP-N-acetylmuramoyl-L-alanyl-D-glutamyl-meso-2,6-diaminopimeloyl-D-alanyl-D-alanine in the cytosol. UDP-N-acetylmuramoyl-L-alanyl-D-glutamyl-meso-2,6-diaminopimeloyl-D-alanyl-D-alanine synthetase (EC 6.3.2.15), encoded by WP_002447764.1.
- Farnesyl diphosphate + 8 Isopentenyl diphosphate → 8 Diphosphate + Undecaprenyl diphosphate in the cytosol. Undecaprenyl diphosphate synthase (EC 2.5.1.31), encoded by HMPREF9983_RS10725.
- 2-Octaprenyl-6-methoxy-1,4-benzoquinone + S-Adenosyl-L-methionine → 2-Octaprenyl-3-methyl-6-methoxy-1,4-benzoquinone + S-Adenosyl-L-homocysteine + H+ in the cytosol. URFGTT (EC 2.1.1.-), encoded by 979211.3.719_13.peg.

Genes: HMPREF9983_RS03960, WP_002475595.1, HMPREF9983_RS02285, HMPREF9983_RS03080, HMPREF9983_RS03085, dltC, HMPREF9983_RS03090, HMPREF9983_RS03075, HMPREF9983_RS07940, WP_002446539.1, WP_002446226.1, HMPREF9983_RS05520, HMPREF9983_RS00555, HMPREF9983_RS09590, WP_002458558.1, HMPREF9983_RS02850, 979211.3.2373_5_4.peg, HMPREF9983_RS10970, plsY, HMPREF9983_RS01465, HMPREF9983_RS05745, HMPREF9983_RS10320, HMPREF9983_RS06225, HMPREF9983_RS08400, 979211.3.1494_3.peg, 979211.3.2095_3.peg, HMPREF9983_RS06740, HMPREF9983_RS02365, HMPREF9983_RS04610, HMPREF9983_RS10135, HMPREF9983_RS00565, HMPREF9983_RS10130, HMPREF9983_RS00560, WP_002475926.1, HMPREF9983_RS05525, WP_002447448.1, HMPREF9983_RS06195, WP_002445929.1, HMPREF9983_RS04005, HMPREF9983_RS11840, WP_002445869.1, HMPREF9983_RS10725, WP_002447764.1, 979211.3.719_13.peg

Subsystem: Cell wall biosynthesis